Glycerophospholipid metabolism in Helicobacter pylori OK113
Subsystem of Path2Models BMID000000142197, a genome-scale metabolic model of Helicobacter pylori OK113. It holds 19 reactions and 12 genes.
The model assigns no subsystems; reactions are grouped by the KEGG pathway of their KEGG reaction, so a group may be only a fragment of its pathway. Arrows are two-way because the pipeline did not curate directions.

reaction | equation | compartment | EC | gene rule | PMID
MNXR58187_i: CDP-diacylglycerol:L-serine 3-phosphatidyltransferase | H(+) + CMP + 3-sn-phosphatidyl-L-serine <=> a CDP-diacylglycerol + L-serine | intracellular | 2.7.8.8 | HPOK113_0384 | -
MNXR5890_i: CTP:phosphatidate cytidyltransferase | H(+) + diphosphate(3-) + a CDP-diacylglycerol <=> H(+) + a 1,2-diacylglycerol-3-phosphate + CTP(3-) | intracellular | 2.7.7.41 | HPOK113_0226 | -
MNXR7806_i: acyl-CoA:1-acyl-sn-glycerol-3-phosphate 2-O-acyltransferase | a 1,2-diacylglycerol-3-phosphate + CoA <=> 1-acyl-sn-glycerol 3-phosphate + acyl-CoA | intracellular | 2.3.1.51 | HPOK113_0050 | -
MNXR6027_i: acyl-CoA:sn-glycerol-3-phosphate 1-O-acyltransferase | CoA + 1-acyl-sn-glycerol 3-phosphate <=> acyl-CoA + sn-glycerol 3-phosphate(2-) | intracellular | 2.3.1.15 | HPOK113_0209 or HPOK113_1423 | -
MNXR2438_i: sn-Glycerol-3-phosphate:NAD+ 2-oxidoreductase | H(+) + NADH(2-) + glycerone phosphate <=> sn-glycerol 3-phosphate(2-) + NAD(+) | intracellular | 1.1.1.261, 1.1.1.8, 1.1.1.94 | HPOK113_0968 | -
MNXR2439_i: sn-Glycerol-3-phosphate:NADP+ 2-oxidoreductase | H(+) + NADPH + glycerone phosphate <=> NADP(+) + sn-glycerol 3-phosphate(2-) | intracellular | 1.1.1.261, 1.1.1.94 | HPOK113_0968 | -
MNXR56093_i: Phosphatidylglycerophosphate phosphohydrolase | H2O + 3-(3-sn-phosphatidyl)-sn-glycerol 1-phosphate <=> sn-glycerol 3-phosphate(2-) + phosphate | intracellular | 3.1.3.27 | HPOK113_0745 | -
MNXR1099_i: CDP-diacylglycerol:sn-glycerol-3-phosphate 3-phosphatidyltransferase | H(+) + CMP + 3-(3-sn-phosphatidyl)-sn-glycerol 1-phosphate <=> a CDP-diacylglycerol + sn-glycerol 3-phosphate(2-) | intracellular | 2.7.8.5 | HPOK113_0438 | -
MNXR6664_i: CDP-diacylglycerol phosphatidylhydrolase | H2O + a CDP-diacylglycerol <=> 2 H(+) + a 1,2-diacylglycerol-3-phosphate + CMP | intracellular | 3.6.1.26 | HPOK113_0880 | -
MNXR1417_i: ATP:1,2-diacylglycerol 3-phosphotransferase | H(+) + a 1,2-diacylglycerol-3-phosphate + ADP <=> ATP + 1,2-diacyl-sn-glycerol | intracellular | 2.7.1.107 | HPOK113_0711 | -
MNXR4097_i: 1,2-diacyl-sn-glycerol 3-phosphate phosphohydrolase | 1,2-diacyl-sn-glycerol + phosphate <=> a 1,2-diacylglycerol-3-phosphate + H2O | intracellular | 3.1.3.4, 3.1.3.81 | HPOK113_0711 | -
MNXR61271_i: CTP:1,2-diacyl-sn-glycerol 3-phosphotransferase | H(+) + a 1,2-diacylglycerol-3-phosphate + CDP <=> 1,2-diacyl-sn-glycerol + CTP(3-) | intracellular | 2.7.1.174 | HPOK113_0711 | -
MNXR57369_i: L-1-phosphatidylethanolamine:L-serine phosphatidyltransferase | ethanolamine + 3-sn-phosphatidyl-L-serine <=> sn-glycero-3-phosphoethanolamine zwitterion + L-serine | intracellular | 2.7.8.29 | HPOK113_0041 | -
MNXR56216_i: Phosphatidylethanolamine 2-acylhydrolase | H2O + sn-glycero-3-phosphoethanolamine zwitterion <=> H(+) + fatty acid anion + 1-acyl-sn-glycero-3-phosphoethanolamine | intracellular | 3.1.1.4 | HPOK113_0483 | -
MNXR56256_i: Phosphatidylcholine 1-acylhydrolase | H(+) + 2-acylglycerophosphocholine + fatty acid anion <=> H(+) + a 1,2-diacyl-sn-glycero-3-phosphocholine + H2O | intracellular | 3.1.1.32 | HPOK113_0483 | -
MNXR59236_i: Phosphatidylcholine 2-acylhydrolase | H(+) + fatty acid anion + 1-acylglycerophosphocholine <=> H(+) + a 1,2-diacyl-sn-glycero-3-phosphocholine + H2O | intracellular | 3.1.1.4 | HPOK113_0483 | -
MNXR59587_i: Phosphatidylserine 1-acylhydrolase | H2O + 3-sn-phosphatidyl-L-serine <=> 2-acyl-sn-glycero-3-phosphoserine + fatty acid anion | intracellular | 3.1.1.32 | HPOK113_0483 | -
MNXR56235_i: Phosphatidylethanolamine 1-acylhydrolase | H2O + sn-glycero-3-phosphoethanolamine zwitterion <=> H(+) + fatty acid anion + 2-acyl-sn-glycero-3-phosphoethanolamine | intracellular | 3.1.1.32 | HPOK113_0483 | -
MNXR56304_i: Phsophatidyl-L-serine carboxy-lyase | H(+) + 3-sn-phosphatidyl-L-serine <=> CO(2) + sn-glycero-3-phosphoethanolamine zwitterion | intracellular | 4.1.1.65 | HPOK113_0041 | -

Genes: HPOK113_0384, HPOK113_0050, HPOK113_0209, HPOK113_1423, HPOK113_0711, HPOK113_0483, HPOK113_0968, HPOK113_0745, HPOK113_0226, HPOK113_0041, HPOK113_0880, HPOK113_0438